# D-Amino acid metabolism - Synechococcus elongatus PCC6301
KEGG pathway syc00470
Organism: Synechococcus elongatus PCC6301 (Prokaryotes > Bacteria > Cyanobacteriota > Synechococcus)
Derived from the reference map by orthology, which does not show that the pathway is active here.
Class: Metabolism > Metabolism of other amino acids

[Reactions]
L-Alanine <=> D-Alanine (R00401, EC 5.1.1.1). Catalysed by alanine racemase: alr (syc1896_d).
D-Alanine => D-Alanyl-D-alanine. ATP + 2 D-Alanine <=> ADP + Orthophosphate + D-Alanyl-D-alanine (R01150, EC 6.3.2.4). Catalysed by D-alanine-D-alanine ligase: syc1730_c.
D-Glutamine => D-Glutamate. D-Glutamine + H2O <=> D-Glutamate + Ammonia (R01579, EC 3.5.1.2). Catalysed by phosphoribosylformylglycinamidine synthase subunit PurQ / glutaminase: purL (syc0720_c).
D-Glutamate => UDP-N-acetylmuramoyl-L-alanyl-D-glutamate. ATP + UDP-N-acetylmuramoyl-L-alanine + D-Glutamate <=> ADP + Orthophosphate + UDP-N-acetylmuramoyl-L-alanyl-D-glutamate (R02783, EC 6.3.2.9). Catalysed by UDP-N-acetylmuramoylalanine--D-glutamate ligase: murD (syc2422_c).
D-Glutamate => N-Acetyl-D-glutamate. D-Glutamate + Acetyl-CoA <=> N-Acetyl-D-glutamate + CoA (R13096, EC 2.3.1.-). Catalysed by D-glutamate N-acetyltransferase: syc1733_d.
N-Acetyl-D-glutamate <=> N-Acetyl-L-glutamate (R13097, EC 5.1.1.25). Catalysed by L-Ala-D/L-Glu epimerase / N-acetyl-D-glutamate racemase: syc1732_d.
L-Glutamate <=> D-Glutamate (R00260, EC 5.1.1.3). Catalysed by glutamate racemase: murI (syc1742_c).
LL-2,6-Diaminoheptanedioate <=> meso-2,6-Diaminoheptanedioate (R02735, EC 5.1.1.7). Catalysed by diaminopimelate epimerase: dapF (syc2167_c).
meso-2,6-Diaminoheptanedioate => L-Lysine. meso-2,6-Diaminoheptanedioate <=> L-Lysine + CO2 (R00451, EC 4.1.1.20). Catalysed by diaminopimelate decarboxylase: lysA (syc1251_c).
